Lactobacillus amylovorus DSM 20531 (Tjmoutinho/Lactobacillus): Lysine biosynthesis
Organism: Lactobacillus amylovorus DSM 20531
7 reactions and 4 genes.
The model file names no subsystems; reactions are grouped by the subsystem or pathway that their identifiers have in BiGG, VMH, KEGG or MetaCyc, so a group may be only a fragment of its pathway.

reaction | equation | compartment | EC | gene rule | PMID
rxn01972_c: N6-Acetyl-LL-2,6-diaminoheptanedioate amidohydrolase | H2O + N-acetyl-LL-2,6-diaminopimelate ⇌ Acetate + LL-2,6-Diaminopimelate | cytosol | 3.5.1.47 | 1423723_._10_._peg_._854 | -
rxn01974_c: LL-2,6-Diaminoheptanedioate 2-epimerase | LL-2,6-Diaminopimelate ⇌ meso-2,6-Diaminopimelate | cytosol | 5.1.1.7 | 1423723_._10_._peg_._850 | -
rxn00313_c: meso-2,6-diaminoheptanedioate carboxy-lyase (L-lysine-forming) | H+ + meso-2,6-Diaminopimelate → CO2 + L-Lysine | cytosol | 4.1.1.20 | 1423723_._10_._peg_._852 | -
rxn02011_c: UDP-N-acetylmuramoyl-L-alanyl-D-glutamate:(L)-meso-2,6-diaminoheptanedioate gamma-ligase (ADP-forming) | ATP + meso-2,6-Diaminopimelate + UDP-N-acetylmuramoyl-L-alanyl-D-glutamate → ADP + Phosphate + H+ + UDP-N-acetylmuramoyl-L-alanyl-D-gamma-glutamyl-meso-2-6-diaminopimelate | cytosol | 6.3.2.13 | - | -
rxn03164_c: UDP-N-acetylmuramoyl-L-alanyl-D-glutamyl-meso-2,6-diaminoheptanedioate:D-alanyl-D-alanine ligase(ADP-forming) | ATP + Ala-Ala + UDP-N-acetylmuramoyl-L-alanyl-D-gamma-glutamyl-meso-2-6-diaminopimelate → ADP + Phosphate + H+ + UDP-N-acetylmuramoyl-L-alanyl-D-glutamyl-6-carboxy-L-lysyl-D-alanyl- D-alanine | cytosol | 6.3.2.10, 6.3.2.15 | - | -
rxn03012_c: rxn03012 | L-2-Amino-6-oxopimelate → H2O + H+ + tetrahydrodipicolinate | cytosol | 3.5.99.- | - | -
rxn03030_c: Acetyl-CoA:L-2,3,4,5-tetrahydrodipicolinate N2-acetyltransferase | H2O + Acetyl-CoA + tetrahydrodipicolinate ⇌ CoA + L-2-Acetamido-6-oxopimelate | cytosol | 2.3.1.89 | 1423723_._10_._peg_._853 | -